Lactobacillus jensenii IM18-3 (Tjmoutinho/Lactobacillus): Reactions with no subsystem (part 1 of 2)
Organism: Lactobacillus jensenii
235 reactions and 168 genes.

- 24 CDPglycerol + Diglucosyl-1,2 diisohexadecanoylglycerol ⇌ 24 CMP + 24 H+ + Isohexadecanoyllipoteichoic acid (n=24), linked, unsubstituted in the cytosol. isohexadecanoyl-lipoteichoic acid synthesis (n=24), linked, unsubstituted (EC 2.7.8.12), encoded by 1434654_._3_._peg_._45.
- 24 ATP + 24 D-Alanine + Isohexadecanoyllipoteichoic acid (n=24), linked, unsubstituted → 24 PPi + 24 AMP + 48 H+ + Isohexadecanoyllipoteichoic acid (n=24), linked, D-alanine substituted in the cytosol. isohexadecanoyl-lipoteichoic acid synthesis (n=24), unlinked, D-alanine substituted, encoded by 1434654_._3_._peg_._777.
- 24 UDP-glucose + Isohexadecanoyllipoteichoic acid (n=24), linked, unsubstituted ⇌ 24 UDP + Isohexadecanoyllipoteichoic acid (n=24), linked, glucose substituted in the cytosol. isohexadecanoyl-lipoteichoic acid synthesis (n=24), linked, glucose substituted (EC 2.4.1.52), encoded by 1434654_._3_._peg_._42.
- → DNA replication in the cytosol. DNA replication, encoded by (1434654_._3_._peg_._1178 or 1434654_._3_._peg_._1198 or 1434654_._3_._peg_._1260 or 1434654_._3_._peg_._566 or 1434654_._3_._peg_._828) and (1434654_._3_._peg_._418 or 1434654_._3_._peg_._898) and 1434654_._3_._peg_._1143 and 1434654_._3_._peg_._1149 and 1434654_._3_._peg_._1219 and 1434654_._3_._peg_._1448 and 1434654_._3_._peg_._1456 and 1434654_._3_._peg_._1457 and 1434654_._3_._peg_._1540 and 1434654_._3_._peg_._1615 and 1434654_._3_._peg_._268 and 1434654_._3_._peg_._30 and 1434654_._3_._peg_._821 and 1434654_._3_._peg_._822 and 1434654_._3_._peg_._825 and 1434654_._3_._peg_._826 and 1434654_._3_._peg_._904 and 1434654_._3_._peg_._905 and 1434654_._3_._peg_._912.
- 41.2914 ATP + 0.00793966 NAD + 0.00793966 NADP + 0.00793966 CoA + 0.00793966 FAD + 0.00793966 Pyridoxal phosphate + 0.00793966 S-Adenosyl-L-methionine + 0.261005 L-Glutamate + 0.00793966 Heme + 0.00793966 Mn2+ + 0.409331 Glycine + 0.00793966 Zn2+ + 0.267561 L-Alanine + 0.0424026 GTP + 0.323695 L-Lysine + 0.148326 L-Aspartate + 0.00793966 GSH + 0.00793966 Sulfate + 0.193398 L-Arginine + 0.0261242 CTP + 0.261005 L-Glutamine + 0.216753 L-Serine + 0.00793966 TPP + 0.00793966 Cu2+ + 0.113498 L-Methionine + 0.0282247 UTP + 0.00793966 Ca2+ + 0.0544956 L-Tryptophan + 0.176189 L-Phenylalanine + 41.257 H+ + 0.11104 L-Tyrosine + 0.056954 L-Cysteine + 0.00793966 Tetrahydrofolate + 0.00793966 Cl- + 0.34746 L-Leucine + 0.0176372 dATP + 0.00793966 Putrescine + 0.0819482 L-Histidine + 0.161028 L-Proline + 0.148326 L-Asparagine + 0.00793966 Co2+ + 0.307716 L-Valine + 0.186842 L-Threonine + 0.00793966 Calomide + 0.00793966 10-Formyltetrahydrofolate + 0.00793966 K+ + 0.00793966 Riboflavin + 0.00924056 dGTP + 0.00793966 Mg + 0.00793966 Spermidine + 0.270429 L-Isoleucine + 0.00793966 5-Methyltetrahydrofolate + 0.00924056 dCTP + 0.0176372 TTP + 0.00793966 Siroheme + 0.00180606 Bactoprenyl diphosphate + 0.00793966 Fe2+ + 0.00793966 fe3 + 0.00180606 tcam + 0.00793966 ACP + 0.00793966 2-Demethylmenaquinone 8 + 0.00793966 Menaquinone 8 + 0.00858713 phosphatidylethanolamine dioctadecanoyl + 0.00858713 Phosphatidylglycerol dioctadecanoyl + 0.00793966 Ubiquinone-8 + 0.00180606 Peptidoglycan polymer (n subunits) + 0.00180606 glycerol teichoic acid (n=45), linked, unsubstituted + 0.00180606 glycerol teichoic acid (n=45), linked, D-ala substituted + 0.00180606 glycerol teichoic acid (n=45), linked, glucose substituted + 0.00858713 Diisoheptadecanoylphosphatidylethanolamine + 0.00858713 Dianteisoheptadecanoylphosphatidylethanolamine + 0.00858713 Diisoheptadecanoylphosphatidylglycerol + 0.00858713 Dianteisoheptadecanoylphosphatidylglycerol + 0.00180606 Stearoyllipoteichoic acid (n=24), linked, unsubstituted + 0.00180606 Isoheptadecanoyllipoteichoic acid (n=24), linked, unsubstituted + 0.00180606 Anteisoheptadecanoyllipoteichoic acid (n=24), linked, unsubstituted + 0.00180606 Stearoyllipoteichoic acid (n=24), linked, glucose substituted + 0.00180606 Isoheptadecanoyllipoteichoic acid (n=24), linked, glucose substituted + 0.00180606 Anteisoheptadecanoyllipoteichoic acid (n=24), linked, glucose substituted + 0.00180606 Stearoyllipoteichoic acid (n=24), linked, N-acetyl-D-glucosamine + 0.00180606 Isoheptadecanoyllipoteichoic acid (n=24), linked, N-acetyl-D-glucosamine + 0.00180606 Anteisoheptadecanoyllipoteichoic acid (n=24), linked, N-acetyl-D-glucosamine + 0.00180606 Stearoyllipoteichoic acid (n=24), linked, D-alanine substituted + 0.00180606 Isoheptadecanoyllipoteichoic acid (n=24), linked, D-alanine substituted + 0.00180606 Anteisoheptadecanoyllipoteichoic acid (n=24), linked, D-alanine substituted + 0.00858713 Stearoylcardiolipin (B. subtilis) + 0.00858713 Isoheptadecanoylcardiolipin (B. subtilis) + 0.00858713 Anteisoheptadecanoylcardiolipin (B. subtilis) + Protein biosynthesis + DNA replication + RNA transcription → 45.354 H2O + 41.257 ADP + 41.2491 Phosphate + 0.184902 PPi + 0.00793966 Dimethylbenzimidazole + 0.00793966 Cobinamide + Biomass + 0.00793966 apo-ACP + 0.00722423 Peptidoglycan polymer (n-1 subunits) in the cytosol. GramPositiveBiomass auto biomass, no gene assigned.
- Undecaprenyl-diphospho-N-acetylmuramoyl--N-acetylglucosamine-L-ala-D-glu-meso-2-6-diaminopimeloyl-D-ala-D-ala + Peptidoglycan polymer (n-1 subunits) ⇌ Bactoprenyl diphosphate + Peptidoglycan polymer (n subunits) in the cytosol. Peptidoglycan subunit synthesis, encoded by 1434654_._3_._peg_._129 or 1434654_._3_._peg_._427.
- Prenol-45n teichoic acid-glucose substituted + Peptidoglycan polymer (n-1 subunits) → H+ + Undecaprenylphosphate + glycerol teichoic acid (n=45), linked, glucose substituted in the cytosol. Teichoic acid (glucose substituted) export (EC 3.6.3.40), no gene assigned.
- Prenol-45n teichoic acid + Peptidoglycan polymer (n-1 subunits) → H+ + Undecaprenylphosphate + glycerol teichoic acid (n=45), linked, unsubstituted in the cytosol. Teichoic acid (unsubstituted) export (EC 3.6.3.40), no gene assigned.
- Prenol-45n teichoic acid-alanine substituted + Peptidoglycan polymer (n-1 subunits) → H+ + Undecaprenylphosphate + glycerol teichoic acid (n=45), linked, D-ala substituted in the cytosol. Teichoic acid (D-alanine substituted) export (EC 3.6.3.40), no gene assigned.
- H2O + gly-asp-L ⇌ Glycine + L-Aspartate in the cytosol. aminopeptidase (EC 3.4.13.18), encoded by 1434654_._3_._peg_._950 or 1434654_._3_._peg_._255.
- H2O + Gly-Phe ⇌ Glycine + L-Phenylalanine in the cytosol. Gly-Phe aminopeptidase (EC 3.4.11.2), encoded by 1434654_._3_._peg_._950 or 1434654_._3_._peg_._255.
- H2O + L-alanylglycine ⇌ Glycine + L-Alanine in the cytosol. aminopeptidase (EC 3.4.13.18), encoded by 1434654_._3_._peg_._950 or 1434654_._3_._peg_._255.
- H2O + Gly-Tyr ⇌ Glycine + L-Tyrosine in the cytosol. Gly-Try aminopeptidase (EC 3.4.11.2), encoded by 1434654_._3_._peg_._950 or 1434654_._3_._peg_._255.
- H2O + Gly-Gln ⇌ Glycine + L-Glutamine in the cytosol. aminopeptidase (EC 3.4.13.18), encoded by 1434654_._3_._peg_._950 or 1434654_._3_._peg_._255.
- H2O + Gly-Cys ⇌ Glycine + L-Cysteine in the cytosol. Gly-Cys aminopeptidase (EC 3.4.11.2), encoded by 1434654_._3_._peg_._950 or 1434654_._3_._peg_._255.
- H2O + gly-glu-L ⇌ L-Glutamate + Glycine in the cytosol. methionyl aminopeptidase, encoded by 1434654_._3_._peg_._950 or 1434654_._3_._peg_._255.
- ATP + L-Glutamate + 10-Formyltetrahydrofolate → ADP + Phosphate + H+ + 10-Formyl-THF-L-glutamate in the cytosol. 10-Formyltetrahydrofolate:L-glutamate ligase (ADP-forming) (EC 6.3.2.12, 6.3.2.17), encoded by 1434654_._3_._peg_._282 and 1434654_._3_._peg_._282.
- H2O + ala-L-glu-L ⇌ L-Glutamate + L-Alanine in the cytosol. methionyl aminopeptidase, encoded by 1434654_._3_._peg_._950 or 1434654_._3_._peg_._255.
- 2-Oxoglutarate + 4-Hydroxy-L-glutamate ⇌ L-Glutamate + 4-Hydroxy-2-oxoglutarate in the cytosol. 4-Hydroxy-L-glutamate:2-oxoglutarate aminotransferase (EC 2.6.1.23), encoded by 1434654_._3_._peg_._513.
- ATP + L-Glutamate + H+ ⇌ ADP + L-Glutamyl 1-phosphate in the cytosol. ATP:L-glutamate 1-phosphotransferase (EC 2.7.2.13), encoded by 1434654_._3_._peg_._1023.
- H2O + ala-L-Thr-L ⇌ L-Alanine + L-Threonine in the cytosol. methionyl aminopeptidase, encoded by 1434654_._3_._peg_._950 or 1434654_._3_._peg_._255.
- H2O + Ala-Gln ⇌ L-Alanine + L-Glutamine in the cytosol. aminopeptidase (EC 3.4.13.18), encoded by 1434654_._3_._peg_._950 or 1434654_._3_._peg_._255.
- H2O + ala-L-asp-L ⇌ L-Alanine + L-Aspartate in the cytosol. aminopeptidase (EC 3.4.13.18), encoded by 1434654_._3_._peg_._950 or 1434654_._3_._peg_._255.
- H2O + Ala-His ⇌ L-Alanine + L-Histidine in the cytosol. aminopeptidase (EC 3.4.13.18), encoded by 1434654_._3_._peg_._950 or 1434654_._3_._peg_._255.
- H2O + H+ + met-L-ala-L ⇌ L-Alanine + L-Methionine in the cytosol. methionyl aminopeptidase, encoded by 1434654_._3_._peg_._950 or 1434654_._3_._peg_._255.
- H2O + Gly-Met ⇌ Glycine + L-Methionine in the cytosol. aminopeptidase (EC 3.4.13.18), encoded by 1434654_._3_._peg_._950 or 1434654_._3_._peg_._255.
- H2O + Gly-Leu ⇌ Glycine + L-Leucine in the cytosol. Gly-Leu aminopeptidase (EC 3.4.11.2), encoded by 1434654_._3_._peg_._950 or 1434654_._3_._peg_._255.
- H2O + Glycodeoxycholate ⇌ Glycine + Deoxycholate in the cytosol. Glycodeoxycholate amidohydrolase (EC 3.5.1.24), encoded by 1434654_._3_._peg_._31.
- H2O + gly-asn-L ⇌ Glycine + L-Asparagine in the cytosol. methionyl aminopeptidase, encoded by 1434654_._3_._peg_._950 or 1434654_._3_._peg_._255.
- H2O + Taurodeoxycholate ⇌ Taurine + Deoxycholate in the cytosol. Taurodeoxycholate amidohydrolase (EC 3.5.1.24), encoded by 1434654_._3_._peg_._31.
- ATP + L-Tyrosine + L-Cysteine + 1-deoxy-D-xylulose5-phosphate → H2O + CO2 + PPi + AMP + L-Alanine + 2 H+ + 4-Methyl-5--2-phosphoethyl-thiazole + 4-Hydroxy-benzylalcohol in the cytosol. thiazole phosphate synthesis, encoded by 1434654_._3_._peg_._309.
- ATP + H+ + ribose-5-phosphate ⇌ ADP + Ribose 1,5-bisphosphate in the cytosol. ATP:D-ribose-5-phosphate 1-phosphotransferase (EC 2.7.1.18), encoded by 1434654_._3_._peg_._205.
- CTP + 1,2-diisohexadecanoyl-sn-glycerol 3-phosphate ⇌ PPi + H+ + CDP-1,2-diisohexadecanoylglycerol in the cytosol. isohexadecanoyl-phosphatidate cytidylyltransferase (EC 2.7.7.41), encoded by 1434654_._3_._peg_._1588.
- Glycerol-3-phosphate + CDP-1,2-diisohexadecanoylglycerol ⇌ CMP + Diisohexadecanoylphosphatidylglycerophosphate in the cytosol. isohexadecanoyl-CDPdiacylglycerol:sn-glycerol-3-phosphate 3-phosphatidyltransferase (EC 2.7.8.5), encoded by 1434654_._3_._peg_._995.
- CMP-N-acetylneuraminate + GT1a ⇌ CMP + H+ + GQ1 in the cytosol. rxn03463 (EC 2.4.99.8), encoded by 1434654_._3_._peg_._262.
- ATP + Nucleoside phosphate ⇌ ADP + NDP in the cytosol. ATP:nucleoside-phosphate phosphotransferase (EC 2.7.4.4), encoded by 1434654_._3_._peg_._266.
- CTP + 1,2-ditetradec-7-enoyl-sn-glycerol 3-phosphate ⇌ PPi + H+ + CDP-1,2-ditetradec-7-enoylglycerol in the cytosol. CDP-diacylglycerol synthetase (n-C14:1) (EC 2.7.7.41), encoded by 1434654_._3_._peg_._1588.
- Glycerol-3-phosphate + CDP-1,2-ditetradec-7-enoylglycerol ⇌ CMP + Phosphatidylglycerophosphate ditetradec-7-enoyl in the cytosol. Phosphatidylglycerol synthase (n-C14:1) (EC 2.7.8.5), encoded by 1434654_._3_._peg_._995.
- H2O + Glycerophosphoglycerol → H+ + Glycerol-3-phosphate + Glycerol in the cytosol. Glycerophosphodiester phosphodiesterase (Glycerophosphoglycerol) (EC 3.1.4.46), encoded by 1434654_._3_._peg_._1489.
- Glycerol-3-phosphate + CDP-1,2-diisopentadecanoylglycerol ⇌ CMP + Diisopentadecanoylphosphatidylglycerophosphate in the cytosol. isopentadecanoyl-CDPdiacylglycerol:sn-glycerol-3-phosphate 3-phosphatidyltransferase (EC 2.7.8.5), encoded by 1434654_._3_._peg_._995.
- Glycerol-3-phosphate + CDP-1,2-dianteisopentadecanoylglycerol ⇌ CMP + Dianteisopentadecanoylphosphatidylglycerophosphate in the cytosol. anteisopentadecanoyl-CDPdiacylglycerol:sn-glycerol-3-phosphate 3-phosphatidyltransferase (EC 2.7.8.5), encoded by 1434654_._3_._peg_._995.
- Glycerol-3-phosphate + CDP-1,2-dihexadecanoylglycerol ⇌ CMP + Phosphatidylglycerophosphate dihexadecanoyl in the cytosol. Phosphatidylglycerol synthase (n-C16:0) (EC 2.7.8.5), encoded by 1434654_._3_._peg_._995.
- Glycerol-3-phosphate + CDP-1,2-dioctadec-11-enoylglycerol ⇌ CMP + Phosphatidylglycerophosphate dioctadec-11-enoyl in the cytosol. Phosphatidylglycerol synthase (n-C18:1) (EC 2.7.8.5), encoded by 1434654_._3_._peg_._995.
- Glycerol-3-phosphate + CDP-1,2-dioctadecanoylglycerol ⇌ CMP + Phosphatidylglycerophosphate dioctadecanoyl in the cytosol. Phosphatidylglycerol synthase (n-C18:0) (EC 2.7.8.5), encoded by 1434654_._3_._peg_._995.
- H2O + Phosphatidylglycerophosphate dioctadecanoyl → Phosphate + H+ + Phosphatidylglycerol dioctadecanoyl in the cytosol. phosphatidylglycerol phosphate phosphatase (n-C18:0) (EC 3.1.3.27), no gene assigned.
- 2 Phosphatidylglycerol dioctadecanoyl → Glycerol + Stearoylcardiolipin (B. subtilis) in the cytosol. stearoyl-cardiolipin synthase, no gene assigned.
- Glycerol-3-phosphate + CDP-1,2-dianteisoheptadecanoylglycerol ⇌ CMP + Dianteisoheptadecanoylphosphatidylglycerophosphate in the cytosol. anteisoheptadecanoyl-CDPdiacylglycerol:sn-glycerol-3-phosphate 3-phosphatidyltransferase (EC 2.7.8.5), encoded by 1434654_._3_._peg_._995.
- H2O + Dianteisoheptadecanoylphosphatidylglycerophosphate → Phosphate + H+ + Dianteisoheptadecanoylphosphatidylglycerol in the cytosol. anteisoheptadecanoyl-Phosphatidylglycerophosphate phosphohydrolase (EC 3.1.3.27), no gene assigned.
- 2 Dianteisoheptadecanoylphosphatidylglycerol → Glycerol + Anteisoheptadecanoylcardiolipin (B. subtilis) in the cytosol. anteisoheptadecanoyl-cardiolipin synthase, no gene assigned.
- Glycerol-3-phosphate + CDP-1,2-ditetradecanoylglycerol ⇌ CMP + Phosphatidylglycerophosphate ditetradecanoyl in the cytosol. Phosphatidylglycerol synthase (n-C14:0) (EC 2.7.8.5), encoded by 1434654_._3_._peg_._995.
- Glycerol-3-phosphate + CDP-1,2-diisoheptadecanoylglycerol ⇌ CMP + Diisoheptadecanoylphosphatidylglycerophosphate in the cytosol. isoheptadecanoyl-CDPdiacylglycerol:sn-glycerol-3-phosphate 3-phosphatidyltransferase (EC 2.7.8.5), encoded by 1434654_._3_._peg_._995.
- H2O + Diisoheptadecanoylphosphatidylglycerophosphate → Phosphate + H+ + Diisoheptadecanoylphosphatidylglycerol in the cytosol. isoheptadecanoyl-Phosphatidylglycerophosphate phosphohydrolase (EC 3.1.3.27), no gene assigned.
- 2 Diisoheptadecanoylphosphatidylglycerol → Glycerol + Isoheptadecanoylcardiolipin (B. subtilis) in the cytosol. isoheptadecanoyl-cardiolipin synthase, no gene assigned.
- Glycerol-3-phosphate + CDP-1,2-diisotetradecanoylglycerol ⇌ CMP + Diisotetradecanoylphosphatidylglycerophosphate in the cytosol. isotetradecanoyl-CDPdiacylglycerol:sn-glycerol-3-phosphate 3-phosphatidyltransferase (EC 2.7.8.5), encoded by 1434654_._3_._peg_._995.
- Glycerol-3-phosphate + CDP-1,2-didodecanoylglycerol ⇌ CMP + Phosphatidylglycerophosphate didodecanoyl in the cytosol. Phosphatidylglycerol synthase (n-C12:0) (EC 2.7.8.5), encoded by 1434654_._3_._peg_._995.
- Glycerol-3-phosphate + CDP-1,2-dihexadec-9-enoylglycerol ⇌ CMP + Phosphatidylglycerophosphate dihexadec-9-enoyl in the cytosol. Phosphatidylglycerol synthase (n-C16:1) (EC 2.7.8.5), encoded by 1434654_._3_._peg_._995.
- Glycerol-3-phosphate + fa11coa → CoA + 1-isoheptadecanoyl-sn-glycerol 3-phosphate in the cytosol. isoheptadecanoyl-glycerol-3-phosphate O-acyltransferase (EC 2.3.1.15), no gene assigned.
- fa11coa + 1-isoheptadecanoyl-sn-glycerol 3-phosphate → CoA + H+ + 1,2-diisoheptadecanoyl-sn-glycerol 3-phosphate in the cytosol. isoheptadecanoyl-1-acylglycerol-3-phosphate O-acyltransferase (EC 2.3.1.51), no gene assigned.
- CTP + 1,2-diisoheptadecanoyl-sn-glycerol 3-phosphate ⇌ PPi + H+ + CDP-1,2-diisoheptadecanoylglycerol in the cytosol. isoheptadecanoyl-phosphatidate cytidylyltransferase (EC 2.7.7.41), encoded by 1434654_._3_._peg_._1588.
- L-Serine + CDP-1,2-diisoheptadecanoylglycerol → CMP + 2 H+ + Diisoheptadecanoylphosphatidylserine in the cytosol. isoheptadecanoyl-CDPdiacylglycerol-serine O-phosphatidyltransferase (EC 2.7.8.8), no gene assigned.
- 2 H+ + Diisoheptadecanoylphosphatidylserine → CO2 + Diisoheptadecanoylphosphatidylethanolamine in the cytosol. isoheptadecanoyl-phosphatidylserine decarboxylase (EC 4.1.1.65), no gene assigned.
- ADP + 1,2-diisoheptadecanoyl-sn-glycerol 3-phosphate → ATP + 1,2-Diisoheptadecanoyl-sn-glycerol in the cytosol. isoheptadecanoyl-Diacylglycerol kinase (EC 2.7.1.107), no gene assigned.
- UDP-glucose + 1,2-Diisoheptadecanoyl-sn-glycerol → UDP + Monoglucosyl-1,2 diisoheptadecanoylglycerol in the cytosol. isoheptadecanoyl-UDP-glucosyltransferase (monoglucosyl), no gene assigned.
- UDP-glucose + Monoglucosyl-1,2 diisoheptadecanoylglycerol → UDP + Diglucosyl-1,2 diisoheptadecanoylglycerol in the cytosol. isoheptadecanoyl-UDP-glucosyltransferase (diglucosyl), no gene assigned.
- 24 CDPglycerol + Diglucosyl-1,2 diisoheptadecanoylglycerol ⇌ 24 CMP + 24 H+ + Isoheptadecanoyllipoteichoic acid (n=24), linked, unsubstituted in the cytosol. isoheptadecanoyl-lipoteichoic acid synthesis (n=24), linked, unsubstituted (EC 2.7.8.12), encoded by 1434654_._3_._peg_._45.
- 24 UDP-glucose + Isoheptadecanoyllipoteichoic acid (n=24), linked, unsubstituted ⇌ 24 UDP + Isoheptadecanoyllipoteichoic acid (n=24), linked, glucose substituted in the cytosol. isoheptadecanoyl-lipoteichoic acid synthesis (n=24), linked, glucose substituted (EC 2.4.1.52), encoded by 1434654_._3_._peg_._42.
- 24 ATP + 24 D-Alanine + Isoheptadecanoyllipoteichoic acid (n=24), linked, unsubstituted → 24 PPi + 24 AMP + 48 H+ + Isoheptadecanoyllipoteichoic acid (n=24), linked, D-alanine substituted in the cytosol. isoheptadecanoyl-lipoteichoic acid synthesis (n=24), unlinked, D-alanine substituted, encoded by 1434654_._3_._peg_._777.
- 24 UDP-N-acetylglucosamine + Isoheptadecanoyllipoteichoic acid (n=24), linked, unsubstituted → 24 UDP + Isoheptadecanoyllipoteichoic acid (n=24), linked, N-acetyl-D-glucosamine in the cytosol. isoheptadecanoyl-lipoteichoic acid synthesis (n=24), linked, N-acetylglucosamine substituted (EC 2.7.8.-), no gene assigned.
- 2 H+ + Glycerol-3-phosphate + ocdca → H2O + 2-octadecanoyl-sn-glycerol 3-phosphate in the cytosol. Lysophospholipase L2 (2-acylglycerophosphotidate, n-C18:0) (EC 3.1.1.5), no gene assigned.
- H+ + ocdca + 2-octadecanoyl-sn-glycerol 3-phosphate → H2O + 1,2-dioctadecanoyl-sn-glycerol 3-phosphate in the cytosol. Phospholipase A1 (phosphatidate, n-C18:0) (periplasm) (EC 3.1.1.32), no gene assigned.
- CTP + 1,2-dioctadecanoyl-sn-glycerol 3-phosphate ⇌ PPi + H+ + CDP-1,2-dioctadecanoylglycerol in the cytosol. CDP-diacylglycerol synthetase (n-C18:0) (EC 2.7.7.41), encoded by 1434654_._3_._peg_._1588.
- ADP + 1,2-dioctadecanoyl-sn-glycerol 3-phosphate → ATP + 1,2-Diacyl-sn-glycerol dioctadecanoyl in the cytosol. diacylglycerol kinase (n-C18:0) (EC 2.7.1.107), no gene assigned.
- UDP-glucose + 1,2-Diacyl-sn-glycerol dioctadecanoyl → UDP + Monoglucosyl-1,2 distearoylglycerol in the cytosol. stearoyl-UDP-glucosyltransferase (monoglucosyl), no gene assigned.
- UDP-glucose + Monoglucosyl-1,2 distearoylglycerol → UDP + Diglucosyl-1,2 distearoylglycerol in the cytosol. stearoyl-UDP-glucosyltransferase (diglucosyl), no gene assigned.
- 24 CDPglycerol + Diglucosyl-1,2 distearoylglycerol ⇌ 24 CMP + 24 H+ + Stearoyllipoteichoic acid (n=24), linked, unsubstituted in the cytosol. stearoyl-lipoteichoic acid synthesis (n=24), linked, unsubstituted (EC 2.7.8.12), encoded by 1434654_._3_._peg_._45.
- 24 UDP-glucose + Stearoyllipoteichoic acid (n=24), linked, unsubstituted ⇌ 24 UDP + Stearoyllipoteichoic acid (n=24), linked, glucose substituted in the cytosol. stearoyl-lipoteichoic acid synthesis (n=24), linked, glucose substituted (EC 2.4.1.52), encoded by 1434654_._3_._peg_._42.
- 24 ATP + 24 D-Alanine + Stearoyllipoteichoic acid (n=24), linked, unsubstituted → 24 PPi + 24 AMP + 48 H+ + Stearoyllipoteichoic acid (n=24), linked, D-alanine substituted in the cytosol. stearoyl-lipoteichoic acid synthesis (n=24), unlinked, D-alanine substituted, encoded by 1434654_._3_._peg_._777.
- 24 UDP-N-acetylglucosamine + Stearoyllipoteichoic acid (n=24), linked, unsubstituted → 24 UDP + Stearoyllipoteichoic acid (n=24), linked, N-acetyl-D-glucosamine in the cytosol. stearoyl-lipoteichoic acid synthesis (n=24), linked, N-acetylglucosamine substituted (EC 2.7.8.-), no gene assigned.
- Glycerol-3-phosphate + fa12coa → CoA + 1-anteisoheptadecanoyl-sn-glycerol 3-phosphate in the cytosol. anteisoheptadecanoyl-glycerol-3-phosphate O-acyltransferase (EC 2.3.1.15), no gene assigned.
- fa12coa + 1-anteisoheptadecanoyl-sn-glycerol 3-phosphate → CoA + H+ + 1,2-dianteisoheptadecanoyl-sn-glycerol 3-phosphate in the cytosol. anteisoheptadecanoyl-1-acylglycerol-3-phosphate O-acyltransferase (EC 2.3.1.51), no gene assigned.
- CTP + 1,2-dianteisoheptadecanoyl-sn-glycerol 3-phosphate ⇌ PPi + H+ + CDP-1,2-dianteisoheptadecanoylglycerol in the cytosol. anteisoheptadecanoyl-phosphatidate cytidylyltransferase (EC 2.7.7.41), encoded by 1434654_._3_._peg_._1588.
- L-Serine + CDP-1,2-dianteisoheptadecanoylglycerol → CMP + 2 H+ + Dianteisoheptadecanoylphosphatidylserine in the cytosol. anteisoheptadecanoyl-CDPdiacylglycerol-serine O-phosphatidyltransferase (EC 2.7.8.8), no gene assigned.
- 2 H+ + Dianteisoheptadecanoylphosphatidylserine → CO2 + Dianteisoheptadecanoylphosphatidylethanolamine in the cytosol. anteisoheptadecanoyl-phosphatidylserine decarboxylase (EC 4.1.1.65), no gene assigned.
- ADP + 1,2-dianteisoheptadecanoyl-sn-glycerol 3-phosphate → ATP + 1,2-Dianteisoheptadecanoyl-sn-glycerol in the cytosol. anteisoheptadecanoyl-Diacylglycerol kinase (EC 2.7.1.107), no gene assigned.
- UDP-glucose + 1,2-Dianteisoheptadecanoyl-sn-glycerol → UDP + Monoglucosyl-1,2 dianteisoheptadecanoylglycerol in the cytosol. anteisoheptadecanoyl-UDP-glucosyltransferase (monoglucosyl), no gene assigned.
- UDP-glucose + Monoglucosyl-1,2 dianteisoheptadecanoylglycerol → UDP + Diglucosyl-1,2 dianteisoheptadecanoylglycerol in the cytosol. anteisoheptadecanoyl-UDP-glucosyltransferase (diglucosyl), no gene assigned.
- 24 CDPglycerol + Diglucosyl-1,2 dianteisoheptadecanoylglycerol ⇌ 24 CMP + 24 H+ + Anteisoheptadecanoyllipoteichoic acid (n=24), linked, unsubstituted in the cytosol. anteisoheptadecanoyl-lipoteichoic acid synthesis (n=24), linked, unsubstituted (EC 2.7.8.12), encoded by 1434654_._3_._peg_._45.
- 24 UDP-glucose + Anteisoheptadecanoyllipoteichoic acid (n=24), linked, unsubstituted ⇌ 24 UDP + Anteisoheptadecanoyllipoteichoic acid (n=24), linked, glucose substituted in the cytosol. anteisoheptadecanoyl-lipoteichoic acid synthesis (n=24), linked, glucose substituted (EC 2.4.1.52), encoded by 1434654_._3_._peg_._42.
- 24 ATP + 24 D-Alanine + Anteisoheptadecanoyllipoteichoic acid (n=24), linked, unsubstituted → 24 PPi + 24 AMP + 48 H+ + Anteisoheptadecanoyllipoteichoic acid (n=24), linked, D-alanine substituted in the cytosol. anteisoheptadecanoyl-lipoteichoic acid synthesis (n=24), unlinked, D-alanine substituted, encoded by 1434654_._3_._peg_._777.
- 24 UDP-N-acetylglucosamine + Anteisoheptadecanoyllipoteichoic acid (n=24), linked, unsubstituted → 24 UDP + Anteisoheptadecanoyllipoteichoic acid (n=24), linked, N-acetyl-D-glucosamine in the cytosol. anteisoheptadecanoyl-lipoteichoic acid synthesis (n=24), linked, N-acetylglucosamine substituted (EC 2.7.8.-), no gene assigned.
- NADH + H+ + Menaquinone 8 → NAD + Menaquinol 8 in the cytosol. NADH dehydrogenase (menaquinone-8 & 0 protons) (EC 1.6.5.3), encoded by 1434654_._3_._peg_._10 or 1434654_._3_._peg_._1238.
- NADH + H+ + 2-Demethylmenaquinone 8 ⇌ NAD + 2-Demethylmenaquinol 8 in the cytosol. quinone reductase (EC 1.6.5.2, 1.6.5.3), encoded by 1434654_._3_._peg_._10 or 1434654_._3_._peg_._1238.
- CMP-N-acetylneuraminate + GD1a ⇌ CMP + H+ + GT1b in the cytosol. rxn03185 (EC 2.4.99.8), encoded by 1434654_._3_._peg_._262.
- ATP + Volemulose ⇌ ADP + Sedoheptulose 1-phosphate in the cytosol. ATP:sedoheptulose 1-phosphotransferase (EC 2.7.1.3), encoded by 1434654_._3_._peg_._410.
- NADH + 2 H+ + Riboflavin ⇌ NAD + Reduced riboflavin in the cytosol. reduced-riboflavin:NAD+ oxidoreductase (EC 1.5.1.30, 1.5.1.41), encoded by 1434654_._3_._peg_._259.
- NAD + TTP ⇌ NADP + H+ + dTDP in the cytosol. NAD kinase (dTTP) (EC 2.7.1.23), encoded by 1434654_._3_._peg_._980.
- H2O + gly-pro-L → Glycine + L-Proline in the cytosol. methionyl aminopeptidase, encoded by 1434654_._3_._peg_._950 or 1434654_._3_._peg_._255.
- CTP + 1,2-diisotetradecanoyl-sn-glycerol 3-phosphate ⇌ PPi + H+ + CDP-1,2-diisotetradecanoylglycerol in the cytosol. isotetradecanoyl-phosphatidate cytidylyltransferase (EC 2.7.7.41), encoded by 1434654_._3_._peg_._1588.
- L-Lactate + Ubiquinone-8 → Pyruvate + Ubiquinol-8 in the cytosol. lactate oxidation (EC 1.1.2.3), encoded by 1434654_._3_._peg_._1671.
- H2O + H+ + Biuret ⇌ CO2 + NH3 + Urea in the cytosol. Biuret amidohydrolase (EC 3.5.1.84), encoded by 1434654_._3_._peg_._137 or 1434654_._3_._peg_._320.
- ATP + NH3 + Undecaprenyl-diphospho-N-acetylmuramoyl-(N-acetylglucosamine)-L-alanyl-D-glutamyl-L-lysyl-D-alanyl-D-alanine → ADP + Phosphate + H+ + Undecaprenyl-diphospho-N-acetylmuramoyl-(N-acetylglucosamine)-L-alanyl-D-glutaminyl-L-lysyl-D-alanyl-D-alanine in the cytosol. Undecaprenyl-diphospho-N-acetylmuramoyl-(N-acetylglucosamine)- (EC 6.3.1.2), encoded by 1434654_._3_._peg_._1343.
- H+ + dATP + GMP ⇌ GDP + dADP in the cytosol. guanylate kinase (GMP:dATP), encoded by 1434654_._3_._peg_._266.
- NAD + 5beta-Cholestane-3alpha,7alpha,26-triol ⇌ NADH + H+ + 3alpha,7alpha-Dihydroxy-5beta-cholestan-26-al in the cytosol. rxn03282 (EC 1.1.1.1), encoded by 1434654_._3_._peg_._1547 or 1434654_._3_._peg_._510.
- H2O + Brachiose → 2 D-Glucose in the cytosol. Isomaltose 6-alpha-D-glucanohydrolase (EC 3.2.1.10), encoded by 1434654_._3_._peg_._1517.
- H2O + Maltopentaose ⇌ D-Glucose + Maltotetraose in the cytosol. Maltodextrin glucosidase (maltopentaose), encoded by 1434654_._3_._peg_._1517.
- H2O + Maltohexaose ⇌ D-Glucose + Maltopentaose in the cytosol. Maltodextrin glucosidase (maltohexaose), encoded by 1434654_._3_._peg_._1517.
- H2O + Maltotetraose ⇌ D-Glucose + Amylotriose in the cytosol. Maltodextrin glucosidase (maltotetraose), encoded by 1434654_._3_._peg_._1517.
- D-Glucose ⇌ D-Fructose in the cytosol. D-glucose aldose-ketose-isomerase (EC 5.3.1.5), encoded by 1434654_._3_._peg_._1135.
- ATP + D-Fructose ⇌ ADP + H+ + D-fructose-6-phosphate in the cytosol. ATP:D-fructose 6-phosphotransferase (EC 2.7.1.1, 2.7.1.4), encoded by 1434654_._3_._peg_._608.
- ITP + D-fructose-6-phosphate ⇌ H+ + IDP + D-fructose-1,6-bisphosphate in the cytosol. ITP:D-fructose-6-phosphate 1-phosphotransferase (EC 2.7.1.11), encoded by 1434654_._3_._peg_._798 or 1434654_._3_._peg_._799.
- UTP + D-fructose-6-phosphate ⇌ UDP + H+ + D-fructose-1,6-bisphosphate in the cytosol. UTP:D-fructose-6-phosphate 1-phosphotransferase (EC 2.7.1.11), encoded by 1434654_._3_._peg_._798 or 1434654_._3_._peg_._799.
- ADP + D-fructose-6-phosphate ⇌ AMP + 2 H+ + D-fructose-1,6-bisphosphate in the cytosol. ADP:D-fructose-6-phosphate 1-phosphotransferase (EC 2.7.1.146), encoded by 1434654_._3_._peg_._522 or 1434654_._3_._peg_._931.
- CTP + D-fructose-6-phosphate ⇌ H+ + CDP + D-fructose-1,6-bisphosphate in the cytosol. CTP:D-fructose-6-phosphate 1-phosphotransferase (EC 2.7.1.11), encoded by 1434654_._3_._peg_._798 or 1434654_._3_._peg_._799.